GCA_014931415.1 (dienerlab/2026_strain_course): fluoroacetate and fluorothreonine biosynthesis
Organism: an organism or community that the file does not name
11 reactions and 2 genes.

1. Adenosine:phosphate alpha-D-ribosyltransferase, EC 2.4.2.1
   Phosphate + Adenosine ⇌ Adenine + Ribose 1-phosphate  (cytosol)
   Genes: CP063121_1_675 or CP063121_1_96

2. Deoxyadenosine:orthophosphate ribosyltransferase, EC 2.4.2.1
   Phosphate + Deoxyadenosine ⇌ Adenine + deoxyribose-1-phosphate  (cytosol)
   Genes: CP063121_1_675 or CP063121_1_96

3. Deoxyguanosine:orthophosphate ribosyltransferase, EC 2.4.2.1
   Phosphate + Deoxyguanosine ⇌ Guanine + deoxyribose-1-phosphate  (cytosol)
   Genes: CP063121_1_675 or CP063121_1_96

4. guanosine:phosphate alpha-D-ribosyltransferase, EC 2.4.2.1
   Phosphate + Guanosine ⇌ Ribose 1-phosphate + Guanine  (cytosol)
   Genes: CP063121_1_675 or CP063121_1_96

5. inosine:phosphate alpha-D-ribosyltransferase, EC 2.4.2.1
   Phosphate + Inosine ⇌ Ribose 1-phosphate + HYXN  (cytosol)
   Genes: CP063121_1_675 or CP063121_1_96

6. Deoxyinosine:orthophosphate ribosyltransferase, EC 2.4.2.1
   Phosphate + Deoxyinosine ⇌ HYXN + deoxyribose-1-phosphate  (cytosol)
   Genes: CP063121_1_675 or CP063121_1_96

7. deoxyuridine:orthophosphate 2-deoxy-D-ribosyltransferase, EC 2.4.2.3, 2.4.2.2
   Phosphate + Deoxyuridine ⇌ Uracil + deoxyribose-1-phosphate  (cytosol)
   Genes: CP063121_1_675 or CP063121_1_96

8. purine-nucleoside:phosphate ribosyltransferase, EC 2.4.2.1
   Phosphate + Nebularine ⇌ Ribose 1-phosphate + Purine  (cytosol)
   Genes: CP063121_1_675 or CP063121_1_96

9. N-Ribosylnicotinamide:orthophosphate ribosyltransferase, EC 2.4.2.1
   Phosphate + N-Ribosylnicotinamide → H+ + Ribose 1-phosphate + Nicotinamide  (cytosol)
   Genes: CP063121_1_675 or CP063121_1_96

10. Nicotinate D-ribonucleoside:orthophosphate ribosyltransferase, EC 2.4.2.1
   Phosphate + Nicotinate D-ribonucleoside → H+ + Ribose 1-phosphate + Niacin  (cytosol)
   Genes: CP063121_1_675 or CP063121_1_96

11. Xanthosine:orthophosphate ribosyltransferase, EC 2.4.2.1
   Phosphate + Xanthosine → Ribose 1-phosphate + XAN  (cytosol)
   Genes: CP063121_1_675 or CP063121_1_96